Cofactor and Prosthetic Group Biosynthesis in Streptococcus agalactiae 2603V/R
Subsystem of KBase model GCF_000007265.1, a genome-scale metabolic model of Streptococcus agalactiae 2603V/R. It holds 4 reactions and 2 genes.
The model file names no subsystems; reactions are grouped by the subsystem or pathway that their identifiers have in BiGG, VMH, KEGG or MetaCyc, so a group may be only a fragment of its pathway.

- S-Adenosyl-L-methionine + S + Dethiobiotin => L-Methionine + H+ + BIOT + 5'-Deoxyadenosine in the cytosol. Biotin synthase (EC 2.8.1.6), encoded by SAG0464.
- ATP + L-Tyrosine + L-Cysteine + 1-deoxy-D-xylulose5-phosphate => H2O + CO2 + PPi + AMP + L-Alanine + 2 H+ + 4-Methyl-5--2-phosphoethyl-thiazole + 4-Hydroxy-benzylalcohol in the cytosol. thiazole phosphate synthesis, encoded by SAG1098.
- H2O + NAD + AIR => NADH + 2 Formate + 4 H+ + 4-Amino-5-phosphomethyl-2-methylpyrimidine in the cytosol. 4-amino-2-methyl-5-phosphomethylpyrimidine synthetase, no gene assigned.
- 3 Fumarate + ProtoporphyrinogenIX => 3 Succinate + Protoporphyrin in the cytosol. protoporphyrinogen oxidase (anaerobic) (EC 1.3.3.4), no gene assigned.

Genes: SAG0464, SAG1098